Propanoate metabolism in Lacticaseibacillus camelliae DSM 22697 = JCM 13995
Subsystem of Lactobacillus camelliae DSM 22697 = JCM 13995 (Tjmoutinho/Lactobacillus), a genome-scale metabolic model of Lacticaseibacillus camelliae DSM 22697 = JCM 13995. It holds 7 reactions and 9 genes.
The model file names no subsystems; reactions are grouped by the subsystem or pathway that their identifiers have in BiGG, VMH, KEGG or MetaCyc, so a group may be only a fragment of its pathway.

reaction | equation | compartment | EC | gene rule | PMID
rxn00678_c: (S)-2-Methyl-3-oxopropanoyl-CoA:pyruvate carboxyltransferase | Pyruvate + D-methylmalonyl-CoA <=> Oxaloacetate + Propionyl-CoA | cytosol | 2.1.3.1 | 1423730_._4_._peg_._394 | -
rxn00258_c: Malonyl-CoA:pyruvate carboxytransferase | Pyruvate + Malonyl-CoA <=> Acetyl-CoA + Oxaloacetate | cytosol | 2.1.3.1 | 1423730_._4_._peg_._394 | -
rxn04794_c: propanoyl-CoA:formate C-propanoyltransferase | CoA + 2-Oxobutyrate <=> Formate + Propionyl-CoA | cytosol | 2.3.1.-, 2.3.1.54 | 1423730_._4_._peg_._126 | -
rxn00670_c: propanoyl-CoA:phosphate propanoyltransferase | Phosphate + Propionyl-CoA <=> CoA + Propionyl phosphate | cytosol | 2.3.1.-, 2.3.1.222, 2.3.1.8 | 1423730_._4_._peg_._682 | -
rxn00985_c: ATP:propanoate phosphotransferase | ATP + Propionate <=> ADP + Propionyl phosphate | cytosol | 2.7.2.1, 2.7.2.15 | 1423730_._4_._peg_._643 or 1423730_._4_._peg_._728 or 1423730_._4_._peg_._729 | -
rxn00532_c: 3-oxopropanoate:NADP+ oxidoreductase (CoA-malonylating) | NADP + CoA + 3-Oxopropanoate <=> NADPH + H+ + Malonyl-CoA | cytosol | 1.2.1.-, 1.2.1.18, 1.2.1.75 | 1423730_._4_._peg_._2353 | -
rxn00741_c: 2-Hydroxybutyrate:NAD+ oxidoreductase | NAD + 2-Hydroxybutyrate <=> NADH + H+ + 2-Oxobutyrate | cytosol | 1.1.1.27 | 1423730_._4_._peg_._1878 or 1423730_._4_._peg_._2174 | -

Genes: 1423730_._4_._peg_._394, 1423730_._4_._peg_._126, 1423730_._4_._peg_._2353, 1423730_._4_._peg_._682, 1423730_._4_._peg_._643, 1423730_._4_._peg_._728, 1423730_._4_._peg_._729, 1423730_._4_._peg_._1878, 1423730_._4_._peg_._2174